Leukotriene metabolism in Homo sapiens (part 2 of 2)
Subsystem of blankName (saracardoso/Metabolic_Models), a genome-scale metabolic model of Homo sapiens. It holds 169 reactions and 205 genes.

- 5-oxo-12(R)-hydroxy-eicosa-(8E,10E,14Z)-trienoyl-CoA + O2 → 5-oxo-12(R)-hydroxy-eicosa-(2E,8E,10E,14Z)-tetraenoyl-CoA + H2O2 in the mitochondria. MAR01161 (EC 1.3.3.6), encoded by ACOX3 or ACOX1. PMID 7649996.
- 5-oxo-12(R)-hydroxy-eicosa-(2E,8E,10E,14Z)-tetraenoyl-CoA + H2O → 3(S),12(R)-dihydroxy-5-oxo-eicosa-(8E,10E,14Z)-trienoyl-CoA in the mitochondria. MAR01163 (EC 4.2.1.17), encoded by HADHA and EHHADH and ECHS1. PMID 7649996.
- 3(S),12(R)-dihydroxy-5-oxo-eicosa-(8E,10E,14Z)-trienoyl-CoA + NAD+ → 3,5-dioxo-12(R)-hydroxy-eicosa-(8E,10E,14Z)-trienoyl-CoA + H+ + NADH in the mitochondria. MAR01165 (EC 1.1.1.35, 1.1.1.211), encoded by HSD17B10 and HADHA and HADH. PMID 7649996.
- 3,5-dioxo-12(R)-hydroxy-eicosa-(8E,10E,14Z)-trienoyl-CoA + CoA → 3-oxo-10(R)-hydroxy-octadeca-(6E,8E,12Z)-trienoyl-CoA + acetyl-CoA in the mitochondria. MAR01167 (EC 2.3.1.16, 1.1.1.211), encoded by HADHA and HADHB and ACAA2. PMID 7649996.
- 3-oxo-10(R)-hydroxy-octadeca-(6E,8E,12Z)-trienoyl-CoA + H2O → 3-oxo-10(R)-hydroxy-octadeca-(6E,8E,12Z)-trienoate + CoA + H+ in the mitochondria. MAR01170 (EC 3.1.2.2), encoded by ACOT7 or ACOT2 or BAAT or ACOT4 or ACOT1 or ACOT6. PMID 11673457.
- 5-oxo-12(R)-hydroxy-eicosa-(8E,10E,14Z)-trienoyl-CoA + O2 → 5-oxo-12(R)-hydroxy-eicosa-(2E,8E,10E,14Z)-tetraenoyl-CoA + H2O2 in the peroxisome. MAR01162 (EC 1.3.3.6), encoded by ACOX3 or ACOX1. PMID 7649996.
- 5-oxo-12(R)-hydroxy-eicosa-(2E,8E,10E,14Z)-tetraenoyl-CoA + H2O → 3(S),12(R)-dihydroxy-5-oxo-eicosa-(8E,10E,14Z)-trienoyl-CoA in the peroxisome. MAR01164 (EC 4.2.1.17), encoded by HADHA and EHHADH and ECI1 and ECI2. PMID 7649996.
- 3(S),12(R)-dihydroxy-5-oxo-eicosa-(8E,10E,14Z)-trienoyl-CoA + NAD+ → 3,5-dioxo-12(R)-hydroxy-eicosa-(8E,10E,14Z)-trienoyl-CoA + H+ + NADH in the peroxisome. MAR01166 (EC 1.1.1.35, 1.1.1.211), encoded by ACAA1 and EHHADH and HSD17B4. PMID 7649996.
- 3,5-dioxo-12(R)-hydroxy-eicosa-(8E,10E,14Z)-trienoyl-CoA + CoA → 3-oxo-10(R)-hydroxy-octadeca-(6E,8E,12Z)-trienoyl-CoA + acetyl-CoA in the peroxisome. MAR01168 (EC 2.3.1.16), encoded by ACAA1 and MYO5B. PMID 7649996.
- 3-oxo-10(R)-hydroxy-octadeca-(6E,8E,12Z)-trienoyl-CoA + H2O → 3-oxo-10(R)-hydroxy-octadeca-(6E,8E,12Z)-trienoate + CoA + H+ in the peroxisome. MAR01171 (EC 3.1.2.2), encoded by ACOT7 or ACOT2 or BAAT or ACOT4 or ACOT1 or ACOT6. PMID 11673457.
- 5-oxo-(6E)-12-epi-LTB4 ⇌ 5-oxo-12-HETE in the cytosol. MAR01186, no gene assigned. PMID 1326548, 7929234.
- 5-oxo-(6E)-12-epi-LTB4 + H+ + NADPH ⇌ 6-trans-12-epi-LTB4 + NADP+ in the cytosol. MAR01190 (EC 1.1.1.184), encoded by DHRS4 or CBR1 or CBR3. PMID 9694844.
- 5-oxo-(6E)-12-epi-LTB4 + H+ + NADPH ⇌ 6-trans-12-epi-LTB4 + NADP+ in the mitochondria. MAR01191 (EC 1.1.1.184), encoded by DHRS4 or CBR1 or CBR3. PMID 9694844.
- 5-oxo-(6E)-12-epi-LTB4 + H+ + NADPH ⇌ 6-trans-12-epi-LTB4 + NADP+ in the peroxisome. MAR01192 (EC 1.1.1.184), encoded by DHRS4 or CBR1 or CBR3. PMID 9694844.
- 5-oxo-(6E)-12-epi-LTB4 + H+ + NADPH ⇌ 6,7-dihydro-5-oxo-12-epi-LTB4 + NADP+ in the cytosol. MAR01193 (EC 1.14.14.1), encoded by CYP3A43 or CYP2D6 or CYP3A5 or CYP2C18 or CYP2E1 or CYP2J2 or CYP19A1 or CYP1B1 or CYP2C9 or CYP2C8 or CYP1A1 or CYP1A2 or CYP4B1 or CYP2U1 or CYP3A4 or CYP3A7 or CYP2C19 or CYP2S1 or CYP4F11 or CYP4Z1 or CYP4F12 or CYP4X1 or CYP4F8 or CYP2B6 or CYP2F1 or CYP2A13 or CYP2A7 or CYP2A6 or CYP3A7-CYP3A51P. PMID 9694844.
- 6,7-dihydro-12-epi-LTB4 + NADP+ ⇌ 6,7-dihydro-5-oxo-12-epi-LTB4 + H+ + NADPH in the cytosol. MAR01197, no gene assigned.
- 5-oxo-12(S)-hydroxy-eicosa-(8E,10E,14Z)-trienoyl-CoA + AMP + PPi ⇌ 6,7-dihydro-5-oxo-12-epi-LTB4 + ATP + CoA in the cytosol. MAR01200 (EC 6.2.1.3), encoded by ACSL4 or ACSBG1 or ACSL3 or ACSBG2 or SLC27A2 or ACSL1 or ACSL6 or ACSL5 or MEIKIN. PMID 9784915.
- 5-oxo-(6E)-12-epi-LTB4 + H+ + NADPH ⇌ 6,7-dihydro-5-oxo-12-epi-LTB4 + NADP+ in the mitochondria. MAR01194 (EC 1.14.14.1), encoded by CYP3A43 or CYP2D6 or CYP3A5 or CYP2C18 or CYP2E1 or CYP2J2 or CYP19A1 or CYP1B1 or CYP2C9 or CYP2C8 or CYP1A1 or CYP1A2 or CYP4B1 or CYP2U1 or CYP3A4 or CYP3A7 or CYP2C19 or CYP2S1 or CYP4F11 or CYP4Z1 or CYP4F12 or CYP4X1 or CYP4F8 or CYP2B6 or CYP2F1 or CYP2A13 or CYP2A7 or CYP2A6 or CYP3A7-CYP3A51P. PMID 9694844.
- 6,7-dihydro-12-epi-LTB4 + NADP+ ⇌ 6,7-dihydro-5-oxo-12-epi-LTB4 + H+ + NADPH in the mitochondria. MAR01198, no gene assigned.
- 5-oxo-12(S)-hydroxy-eicosa-(8E,10E,14Z)-trienoyl-CoA + AMP + PPi ⇌ 6,7-dihydro-5-oxo-12-epi-LTB4 + ATP + CoA in the mitochondria. MAR01201 (EC 6.2.1.3), encoded by ACSL4 or ACSBG1 or ACSL3 or ACSBG2 or SLC27A2 or ACSL1 or ACSL6 or ACSL5 or MEIKIN. PMID 9784915.
- 5-oxo-(6E)-12-epi-LTB4 + H+ + NADPH ⇌ 6,7-dihydro-5-oxo-12-epi-LTB4 + NADP+ in the endoplasmic reticulum. MAR01195 (EC 1.14.14.1), encoded by CYP3A43 or CYP2D6 or CYP3A5 or CYP2C18 or CYP2E1 or CYP2J2 or CYP19A1 or CYP1B1 or CYP2C9 or CYP2C8 or CYP1A1 or CYP1A2 or CYP4B1 or CYP2U1 or CYP3A4 or CYP3A7 or CYP2C19 or CYP2S1 or CYP4F11 or CYP4Z1 or CYP4F12 or CYP4X1 or CYP4F8 or CYP2B6 or CYP2F1 or CYP2A13 or CYP2A7 or CYP2A6 or CYP3A7-CYP3A51P. PMID 9694844.
- 5-oxo-12(S)-hydroxy-eicosa-(8E,10E,14Z)-trienoyl-CoA + AMP + PPi ⇌ 6,7-dihydro-5-oxo-12-epi-LTB4 + ATP + CoA in the endoplasmic reticulum. MAR01202 (EC 6.2.1.3), encoded by ACSL4 or ACSBG1 or ACSL3 or ACSBG2 or SLC27A2 or ACSL1 or ACSL6 or ACSL5 or MEIKIN. PMID 9784915.
- 5-oxo-(6E)-12-epi-LTB4 + H+ + NADPH ⇌ 6,7-dihydro-5-oxo-12-epi-LTB4 + NADP+ in the peroxisome. MAR01196 (EC 1.14.14.1), encoded by CYP3A43 or CYP2D6 or CYP3A5 or CYP2C18 or CYP2E1 or CYP2J2 or CYP19A1 or CYP1B1 or CYP2C9 or CYP2C8 or CYP1A1 or CYP1A2 or CYP4B1 or CYP2U1 or CYP3A4 or CYP3A7 or CYP2C19 or CYP2S1 or CYP4F11 or CYP4Z1 or CYP4F12 or CYP4X1 or CYP4F8 or CYP2B6 or CYP2F1 or CYP2A13 or CYP2A7 or CYP2A6 or CYP3A7-CYP3A51P. PMID 9694844.
- 6,7-dihydro-12-epi-LTB4 + NADP+ ⇌ 6,7-dihydro-5-oxo-12-epi-LTB4 + H+ + NADPH in the peroxisome. MAR01199, no gene assigned.
- 5-oxo-12(S)-hydroxy-eicosa-(8E,10E,14Z)-trienoyl-CoA + AMP + PPi ⇌ 6,7-dihydro-5-oxo-12-epi-LTB4 + ATP + CoA in the peroxisome. MAR01203 (EC 6.2.1.3), encoded by ACSL4 or ACSBG1 or ACSL3 or ACSBG2 or SLC27A2 or ACSL1 or ACSL6 or ACSL5 or MEIKIN. PMID 9784915.
- 5-oxo-12(S)-hydroxy-eicosa-(8E,10E,14Z)-trienoyl-CoA + O2 → 5-oxo-12(S)-hydroxy-eicosa-(2E,8E,10E,14Z)-tetraenoyl-CoA + H2O2 in the mitochondria. MAR01204 (EC 1.3.3.6), encoded by ACOX3 or ACOX1. PMID 7649996.
- 5-oxo-12(S)-hydroxy-eicosa-(2E,8E,10E,14Z)-tetraenoyl-CoA + H2O → 3(S),12(S)-dihydroxy-5-oxo-eicosa-(8E,10E,14Z)-trienoyl-CoA in the mitochondria. MAR01206 (EC 4.2.1.17), encoded by HADHA and EHHADH and ECHS1. PMID 7649996.
- 3(S),12(S)-dihydroxy-5-oxo-eicosa-(8E,10E,14Z)-trienoyl-CoA + NAD+ → 3,5-dioxo-12(S)-hydroxy-eicosa-(8E,10E,14Z)-trienoyl-CoA + H+ + NADH in the mitochondria. MAR01208 (EC 1.1.1.35, 1.1.1.211), encoded by HSD17B10 and HADHA and HADH. PMID 7649996.
- 3,5-dioxo-12(S)-hydroxy-eicosa-(8E,10E,14Z)-trienoyl-CoA + CoA → 3-oxo-10(S)-hydroxy-octadeca-(6E,8E,12Z)-trienoyl-CoA + acetyl-CoA in the mitochondria. MAR01210 (EC 2.3.1.16, 1.1.1.211), encoded by HADHA and HADHB and ACAA2. PMID 7649996.
- 3-oxo-10(S)-hydroxy-octadeca-(6E,8E,12Z)-trienoyl-CoA + H2O → 3-oxo-10(S)-hydroxy-octadeca-(6E,8E,12Z)-trienoate + CoA + H+ in the mitochondria. MAR01212 (EC 3.1.2.2), encoded by ACOT7 or ACOT2 or BAAT or ACOT4 or ACOT1 or ACOT6. PMID 11673457.
- 5-oxo-12(S)-hydroxy-eicosa-(8E,10E,14Z)-trienoyl-CoA + O2 → 5-oxo-12(S)-hydroxy-eicosa-(2E,8E,10E,14Z)-tetraenoyl-CoA + H2O2 in the peroxisome. MAR01205 (EC 1.3.3.6), encoded by ACOX3 or ACOX1. PMID 7649996.
- 5-oxo-12(S)-hydroxy-eicosa-(2E,8E,10E,14Z)-tetraenoyl-CoA + H2O → 3(S),12(S)-dihydroxy-5-oxo-eicosa-(8E,10E,14Z)-trienoyl-CoA in the peroxisome. MAR01207 (EC 4.2.1.17), encoded by HADHA and EHHADH and ECI1 and ECI2. PMID 7649996.
- 3(S),12(S)-dihydroxy-5-oxo-eicosa-(8E,10E,14Z)-trienoyl-CoA + NAD+ → 3,5-dioxo-12(S)-hydroxy-eicosa-(8E,10E,14Z)-trienoyl-CoA + H+ + NADH in the peroxisome. MAR01209 (EC 1.1.1.35, 1.1.1.211), encoded by ACAA1 and EHHADH and HSD17B4. PMID 7649996.
- 3,5-dioxo-12(S)-hydroxy-eicosa-(8E,10E,14Z)-trienoyl-CoA + CoA → 3-oxo-10(S)-hydroxy-octadeca-(6E,8E,12Z)-trienoyl-CoA + acetyl-CoA in the peroxisome. MAR01211 (EC 2.3.1.16), encoded by ACAA1 and MYO5B. PMID 7649996.
- 3-oxo-10(S)-hydroxy-octadeca-(6E,8E,12Z)-trienoyl-CoA + H2O → 3-oxo-10(S)-hydroxy-octadeca-(6E,8E,12Z)-trienoate + CoA + H+ in the peroxisome. MAR01213 (EC 3.1.2.2), encoded by ACOT7 or ACOT2 or BAAT or ACOT4 or ACOT1 or ACOT6. PMID 11673457.
- 20-COOH-10,11-dihydro-LTB4 + NADP+ → 20-COOH-LTB4 + H+ + NADPH in the mitochondria. MAR01245 (EC 1.1.1.184), encoded by DHRS4 or CBR1 or CBR3. PMID 9862787, 8847485.
- 20-COOH-LTB4 + 2 H+ + NADH → 20-oxo-LTB4 + H2O + NAD+ in the mitochondria. MAR01133 (EC 1.2.1.3), encoded by ALDH3A2 or ALDH2 or ALDH1B1 or ALDH9A1 or ALDH7A1. PMID 9799565, 9862787, 11368003. Closed in the default model.
- 20-COOH-LTB4 + CoA + FAD + H2O + NAD+ → 18-COOH-LTB4 + acetyl-CoA + FADH2 + H+ + NADH in the mitochondria. MAR01247, no gene assigned.
- 20-COOH-LTB4 + ATP + CoA ⇌ 20-CoA-20-oxo-LTB4 + AMP + PPi in the mitochondria. MAR01249 (EC 6.2.1.3), encoded by ACSL4 or ACSBG1 or ACSL3 or ACSBG2 or SLC27A2 or ACSL1 or ACSL6 or ACSL5 or MEIKIN. PMID 9784915.
- 20-CoA-20-oxo-LTB4 + O2 → (18E)-20-oxo-20-CoA-LTB4 + H2O2 in the mitochondria. MAR01253 (EC 1.3.3.6), encoded by ACOX3 or ACOX1. PMID 12054595.
- (18E)-20-oxo-20-CoA-LTB4 + H2O → 20-CoA-20-oxo-18r-hydroxy-LTB4 in the mitochondria. MAR01255 (EC 4.2.1.17), encoded by HADHA and EHHADH and ECHS1. PMID 12054595.
- 20-CoA-20-oxo-18r-hydroxy-LTB4 + NAD+ → 18,20-dioxo-20-CoA-LTB4 + H+ + NADH in the mitochondria. MAR01257 (EC 1.1.1.35, 1.1.1.211), encoded by HSD17B10 and HADHA and HADH. PMID 12054595.
- 18,20-dioxo-20-CoA-LTB4 + CoA → 18-CoA-18-oxo-dinor-LTB4 + acetyl-CoA in the mitochondria. MAR01259 (EC 2.3.1.16, 1.1.1.211), encoded by HADHA and HADHB and ACAA2. PMID 12054595.
- 18-CoA-18-oxo-dinor-LTB4 + H2O → CoA + H+ + omega-carboxy-trinor-LTB4 in the mitochondria. MAR01261 (EC 3.1.2.2), encoded by ACOT7 or ACOT2 or BAAT or ACOT4 or ACOT1 or ACOT6. PMID 11673457.
- 20-COOH-10,11-dihydro-LTB4 + NADP+ → 20-COOH-LTB4 + H+ + NADPH in the peroxisome. MAR01246 (EC 1.1.1.184), encoded by DHRS4 or CBR1 or CBR3. PMID 9862787, 8847485.
- 20-COOH-LTB4 + ATP + CoA ⇌ 20-CoA-20-oxo-LTB4 + AMP + PPi in the peroxisome. MAR01251 (EC 6.2.1.3), encoded by ACSL4 or ACSBG1 or ACSL3 or ACSBG2 or SLC27A2 or ACSL1 or ACSL6 or ACSL5 or MEIKIN. PMID 9784915.
- 20-CoA-20-oxo-LTB4 + O2 → (18E)-20-oxo-20-CoA-LTB4 + H2O2 in the peroxisome. MAR01254 (EC 1.3.3.6), encoded by ACOX3 or ACOX1. PMID 12054595.
- (18E)-20-oxo-20-CoA-LTB4 + H2O → 20-CoA-20-oxo-18r-hydroxy-LTB4 in the peroxisome. MAR01256 (EC 4.2.1.17), encoded by HADHA and EHHADH and ECI1 and ECI2. PMID 12054595.
- 20-CoA-20-oxo-18r-hydroxy-LTB4 + NAD+ → 18,20-dioxo-20-CoA-LTB4 + H+ + NADH in the peroxisome. MAR01258 (EC 1.1.1.35, 1.1.1.211), encoded by ACAA1 and EHHADH and HSD17B4. PMID 12054595.
- 18,20-dioxo-20-CoA-LTB4 + CoA → 18-CoA-18-oxo-dinor-LTB4 + acetyl-CoA in the peroxisome. MAR01260 (EC 2.3.1.16), encoded by ACAA1 and MYO5B. PMID 12054595.
- 18-CoA-18-oxo-dinor-LTB4 + H2O → CoA + H+ + omega-carboxy-trinor-LTB4 in the peroxisome. MAR01262 (EC 3.1.2.2), encoded by ACOT7 or ACOT2 or BAAT or ACOT4 or ACOT1 or ACOT6. PMID 11673457.
- 20-COOH-LTB4 + ATP + CoA → 20-CoA-20-oxo-LTB4 + AMP + PPi in the endoplasmic reticulum. MAR01250 (EC 6.2.1.3), encoded by ACSL4 or ACSBG1 or ACSL3 or ACSBG2 or SLC27A2 or ACSL1 or ACSL6 or ACSL5 or MEIKIN. PMID 9784915. Closed in the default model.
- 10,11-dihydro-LTB4-CoA + AMP + PPi → 10,11-dihydro-LTB4 + ATP + CoA in the mitochondria. MAR01264 (EC 6.2.1.3), encoded by ACSL4 or ACSBG1 or ACSL3 or ACSBG2 or SLC27A2 or ACSL1 or ACSL6 or ACSL5 or MEIKIN. PMID 9784915. Closed in the default model.
- 10,11-dihydro-LTB4-CoA + AMP + PPi → 10,11-dihydro-LTB4 + ATP + CoA in the endoplasmic reticulum. MAR01265 (EC 6.2.1.3), encoded by ACSL4 or ACSBG1 or ACSL3 or ACSBG2 or SLC27A2 or ACSL1 or ACSL6 or ACSL5 or MEIKIN. PMID 9784915. Closed in the default model.
- 10,11-dihydro-LTB4 + H+ + NADPH + O2 → 20-OH-10,11-dihydro-LTB4 + H2O + NADP+ in the endoplasmic reticulum. MAR01235 (EC 1.14.13.30), encoded by CYP4F11 or CYP4F22 or CYP4F2 or CYP4F8 or CYP4F3. PMID 9862787, 8244977. Closed in the default model.
- 20-OH-10,11-dihydro-LTB4 + H+ + NADPH + O2 → 10,11-dihydro-20-dihydroxy-LTB4 + H2O + NADP+ in the endoplasmic reticulum. MAR01237 (EC 1.14.13.30), encoded by CYP4F11 or CYP4F22 or CYP4F2 or CYP4F8 or CYP4F3. PMID 9862787, 8244977. Closed in the default model.
- 10,11-dihydro-20-dihydroxy-LTB4 + H+ + NADPH + O2 → 10,11-dihydro-20-trihydroxy-LTB4 + H2O + NADP+ in the endoplasmic reticulum. MAR01239 (EC 1.14.13.30), encoded by CYP4F11 or CYP4F22 or CYP4F2 or CYP4F8 or CYP4F3. PMID 9862787, 8244977. Closed in the default model.
- 10,11-dihydro-LTB4-CoA + AMP + PPi → 10,11-dihydro-LTB4 + ATP + CoA in the peroxisome. MAR01266 (EC 6.2.1.3), encoded by ACSL4 or ACSBG1 or ACSL3 or ACSBG2 or SLC27A2 or ACSL1 or ACSL6 or ACSL5 or MEIKIN. PMID 9784915. Closed in the default model.
- 10,11-dihydro-LTB4-CoA + O2 → 5(S),12(R)-dihydroxy-eicosa-2,8-trans-6,14-cis-tetraenoyl-CoA + H2O2 in the mitochondria. MAR01270 (EC 1.3.3.6), encoded by ACOX3 or ACOX1. PMID 11368003, 9862787.
- 5(S),12(R)-dihydroxy-eicosa-2,8-trans-6,14-cis-tetraenoyl-CoA + H2O → 3(S),5(S),12(R)-trihydroxy-eicosa-8-trans-6,14-cis-trienoyl-CoA in the mitochondria. MAR01272 (EC 4.2.1.17), encoded by HADHA and EHHADH and ECHS1. PMID 11368003, 9862787.
- 3(S),5(S),12(R)-trihydroxy-eicosa-8-trans-6,14-cis-trienoyl-CoA + NAD+ → 3-oxo-5(S),12(R)-dihydroxy-eicosa-8-trans-6,14-cis-trienoyl-CoA + H+ + NADH in the mitochondria. MAR01274 (EC 1.1.1.35, 1.1.1.211), encoded by HSD17B10 and HADHA and HADH. PMID 11368003, 9862787.
- 3-oxo-5(S),12(R)-dihydroxy-eicosa-8-trans-6,14-cis-trienoyl-CoA + CoA → 3(S),10(R)-OH-octadeca-6-trans-4,12-cis-trienoyl-CoA + acetyl-CoA in the mitochondria. MAR01276 (EC 2.3.1.16, 1.1.1.211), encoded by HADHA and HADHB and ACAA2. PMID 9862787, 11368003.
- 3(S),10(R)-OH-octadeca-6-trans-4,12-cis-trienoyl-CoA + H2O → 3(S),10(R)-OH-octadeca-6-trans-4,12-cis-trienoate + CoA + H+ in the mitochondria. MAR01278 (EC 3.1.2.2), encoded by ACOT7 or ACOT2 or BAAT or ACOT4 or ACOT1 or ACOT6. PMID 11673457.
- 10,11-dihydro-LTB4-CoA + O2 → 5(S),12(R)-dihydroxy-eicosa-2,8-trans-6,14-cis-tetraenoyl-CoA + H2O2 in the peroxisome. MAR01271 (EC 1.3.3.6), encoded by ACOX3 or ACOX1. PMID 11368003, 9862787.
- 5(S),12(R)-dihydroxy-eicosa-2,8-trans-6,14-cis-tetraenoyl-CoA + H2O → 3(S),5(S),12(R)-trihydroxy-eicosa-8-trans-6,14-cis-trienoyl-CoA in the peroxisome. MAR01273 (EC 4.2.1.17), encoded by HADHA and EHHADH and ECI1 and ECI2. PMID 11368003, 9862787.
- 3(S),5(S),12(R)-trihydroxy-eicosa-8-trans-6,14-cis-trienoyl-CoA + NAD+ → 3-oxo-5(S),12(R)-dihydroxy-eicosa-8-trans-6,14-cis-trienoyl-CoA + H+ + NADH in the peroxisome. MAR01275 (EC 1.1.1.35, 1.1.1.211), encoded by ACAA1 and EHHADH and HSD17B4. PMID 11368003, 9862787.
- 3-oxo-5(S),12(R)-dihydroxy-eicosa-8-trans-6,14-cis-trienoyl-CoA + CoA → 3(S),10(R)-OH-octadeca-6-trans-4,12-cis-trienoyl-CoA + acetyl-CoA in the peroxisome. MAR01277 (EC 2.3.1.16), encoded by ACAA1 and MYO5B. PMID 9862787, 11368003.
- 3(S),10(R)-OH-octadeca-6-trans-4,12-cis-trienoyl-CoA + H2O → 3(S),10(R)-OH-octadeca-6-trans-4,12-cis-trienoate + CoA + H+ in the peroxisome. MAR01279 (EC 3.1.2.2), encoded by ACOT7 or ACOT2 or BAAT or ACOT4 or ACOT1 or ACOT6. PMID 11673457.
- 10,11-dihydro-12-epi-LTB4 + NADP+ → 10,11-dihydro-12-oxo-LTB4 + H+ + NADPH in the cytosol. MAR01280 (EC 1.1.1.184), encoded by DHRS4 or CBR1 or CBR3. Closed in the default model.
- 10,11-dihydro-12-epi-LTB4 + NADP+ → 10,11-dihydro-12-oxo-LTB4 + H+ + NADPH in the mitochondria. MAR01281 (EC 1.1.1.184), encoded by DHRS4 or CBR1 or CBR3. Closed in the default model.
- H+ + leukotriene E4 + NADPH + O2 → 20-hydroxy-LTE4 + H2O + NADP+ in the peroxisome. MAR01287 (EC 1.14.13.34), no gene assigned. PMID 12054595.
- 20-hydroxy-LTE4 + NAD+ → 20-oxo-LTE4 + H+ + NADH in the peroxisome. MAR01288 (EC 1.1.1.1), encoded by ADHFE1 or ADH6 or ADH1A or ADH7 or ADH1B or ADH5 or ADH4 or ADH1C. PMID 12054595.
- 20-oxo-LTE4 + H2O + NAD+ → 20-COOH-LTE4 + 2 H+ + NADH in the peroxisome. MAR01289 (EC 1.2.1.3), encoded by ALDH3A2 or ALDH2 or ALDH1B1 or ALDH9A1 or ALDH7A1. PMID 12054595.
- 20-COOH-LTE4-CoA + AMP + PPi ⇌ 20-COOH-LTE4 + ATP + CoA in the peroxisome. MAR01290 (EC 6.2.1.3), encoded by ACSL4 or ACSBG1 or ACSL3 or ACSBG2 or SLC27A2 or ACSL1 or ACSL6 or ACSL5 or MEIKIN. PMID 9784915.
- 20-COOH-LTE4-CoA + O2 → (18E)-20-oxo-20-CoA-LTE4 + H2O2 in the peroxisome. MAR01291 (EC 1.3.3.6), encoded by ACOX3 or ACOX1. PMID 12054595.
- (18E)-20-oxo-20-CoA-LTE4 + H2O → 18(R)-hydroxy-20-oxo-20-CoA-LTE4 in the peroxisome. MAR01292 (EC 4.2.1.17), encoded by HADHA and EHHADH and ECI1 and ECI2. PMID 12054595.
- 18(R)-hydroxy-20-oxo-20-CoA-LTE4 + NAD+ → 20-COOH-18-oxo-LTE4-CoA + H+ + NADH in the peroxisome. MAR01293 (EC 1.1.1.35, 1.1.1.211), encoded by ACAA1 and EHHADH and HSD17B4. PMID 12054595, 12054595.
- 20-COOH-18-oxo-LTE4-CoA + CoA → acetyl-CoA + omega-COOH-dinor-LTE4-CoA in the peroxisome. MAR01294 (EC 2.3.1.16), encoded by ACAA1 and MYO5B. PMID 12054595.
- 18-COOH-LTE4 + CoA + H+ ⇌ H2O + omega-COOH-dinor-LTE4-CoA in the peroxisome. MAR01295 (EC 3.1.2.2), encoded by ACOT7 or ACOT2 or BAAT or ACOT4 or ACOT1 or ACOT6. PMID 11673457.
- O2 + omega-COOH-dinor-LTE4-CoA → 18-COOH-(16E)-dinor-LTE5-CoA + H2O2 in the peroxisome. MAR01296 (EC 1.3.3.6), encoded by ACAA1 or ACOX3 or ACOX1 or ACOX2. PMID 12054595.
- 18-COOH-(15E)-dinor-LTE4-CoA + NADP+ ⇌ 18-COOH-(16E)-dinor-LTE5-CoA + H+ + NADPH in the peroxisome. MAR01297 (EC 1.3.1.34), encoded by DECR1 or DECR2. PMID 12054595.
- 16e-18-oxo-18-CoA-dinor-LTE4 ⇌ 18-COOH-(15E)-dinor-LTE4-CoA in the peroxisome. MAR01298 (EC 5.3.3.8), encoded by HADHA and EHHADH and ECI1 and ECI2. PMID 12054595.
- 16e-18-oxo-18-CoA-dinor-LTE4 + H2O → 16(S)-hydroxy-18-oxo-18-CoA-LTE4 in the peroxisome. MAR01299 (EC 4.2.1.17), encoded by HADHA and EHHADH and ECI1 and ECI2. PMID 12054595.
- 16(S)-hydroxy-18-oxo-18-CoA-LTE4 + NAD+ → 16,18-oxo-18-CoA-dinor-LTE4 + H+ + NADH in the peroxisome. MAR01300 (EC 1.1.1.35, 1.1.1.211), encoded by ACAA1 and EHHADH and HSD17B4. PMID 12054595, 12054595.
- 16e-18-oxo-18-CoA-dinor-LTE4 + CoA + H2O → acetyl-CoA + 5 H+ + omega-COOH-tetranor-LTE3-CoA in the peroxisome. MAR01301 (EC 2.3.1.16), encoded by ACAA1 and MYO5B.
- 3 H+ + O2 + omega-COOH-tetranor-LTE3-CoA → (13E)-tetranor-16-oxo-16-CoA-LTE4 + H2O2 in the peroxisome. MAR01303 (EC 1.3.3.6), encoded by ACOX3 or ACOX1.
- (13E)-tetranor-16-oxo-16-CoA-LTE4 + H2O → (13E)-tetranor-16-carboxy-LTE4 + CoA + H+ in the peroxisome. MAR01304 (EC 3.1.2.2), encoded by ACOT7 or ACOT2 or BAAT or ACOT4 or ACOT1 or ACOT6. PMID 11673457.